One subsystem of agita_genomic (mishakula-group/Dechloromonas_agitata_GSM), a genome-scale metabolic model of an organism or community that the file does not name: 8 reactions and 3 genes.

- H2O-c0 + NAD-c0 + p-Hydroxybenzaldehyde-c0 <-> 2 H+-c0 + NADH-c0 + 4-Hydroxybenzoate-c0 in the cytosol. 4-hydroxybenzaldehyde:NAD+ oxidoreductase (EC 1.2.1.28), encoded by NZ_KI912532_1_1338042_1336603 or NZ_KI912532_1_1972421_1970919.
- H2O-c0 + NAD-c0 + Benzaldehyde-c0 <-> 2 H+-c0 + NADH-c0 + Benzoate-c0 in the cytosol. Benzaldehyde:NAD+ oxidoreductase (EC 1.2.1.29), encoded by NZ_KI912532_1_1338042_1336603 or NZ_KI912532_1_1972421_1970919.
- NAD-c0 + 2-phenylethanol-c0 <-> H+-c0 + NADH-c0 + alpha-Tolualdehyde-c0 in the cytosol. Phenylethylalcohol:NAD+ oxidoreductase (EC 1.1.1.1), encoded by NZ_KI912532_1_1578478_1579611.
- NAD-c0 + Tyrosol <-> H+-c0 + NADH-c0 + 4-Hydroxyphenylacetaldehyde-c0 in the cytosol. 4-Hydroxyphenylethanol:NAD+ oxidoreductase (EC 1.1.1.1), encoded by NZ_KI912532_1_1578478_1579611.
- H2O-c0 + NADP-c0 + p-Tolualdehyde-c0 <-> 2 H+-c0 + NADPH-c0 + Toluate-c0 in the cytosol. p-Methylbenzaldehyde:NADP+ oxidoreductase (EC 1.2.1.28), encoded by NZ_KI912532_1_1338042_1336603.
- H2O-c0 + NADP-c0 + o-Tolualdehyde <-> 2 H+-c0 + NADPH-c0 + o-Toluate in the cytosol. rxn03934 (EC 1.2.1.28), encoded by NZ_KI912532_1_1338042_1336603.
- H2O-c0 + NADP-c0 + m-Tolualdehyde-c0 <-> 2 H+-c0 + NADPH-c0 + m-toluate-c0 in the cytosol. rxn03935 (EC 1.2.1.28), encoded by NZ_KI912532_1_1338042_1336603.
- H2O-c0 + NAD-c0 + 3-Hydroxybenzaldehyde <-> 2 H+-c0 + NADH-c0 + 3-Hydroxybenzoate in the cytosol. 3-hydroxybenzaldehyde:NAD+ oxidoreductase (EC 1.2.1.28), encoded by NZ_KI912532_1_1338042_1336603 or NZ_KI912532_1_1972421_1970919.

Subsystem: toluene degradation to benzoate